Folate biosynthesis in Lacticaseibacillus paracasei
Subsystem of Lactobacillus paracasei strain DSM 20207 (Tjmoutinho/Lactobacillus), a genome-scale metabolic model of Lacticaseibacillus paracasei. It holds 4 reactions and 2 genes.
The model file names no subsystems; reactions are grouped by the subsystem or pathway that their identifiers have in BiGG, VMH, KEGG or MetaCyc, so a group may be only a fragment of its pathway.

1. 5,6,7,8-tetrahydrobiopterin:NAD+ oxidoreductase, EC 1.5.1.34, 1.6.99.7
   NADH + H+ + Dihydrobiopterin <=> NAD + Tetrahydrobiopterin  (cytosol)
   Genes: 1597_._16_._peg_._120

2. 5,6,7,8-tetrahydrobiopterin:NADP+ oxidoreductase, EC 1.5.1.34
   NADPH + H+ + Dihydrobiopterin <=> NADP + Tetrahydrobiopterin  (cytosol)
   Genes: 1597_._16_._peg_._120

3. 7,8-dihydropteroate:L-glutamate ligase (ADP-forming), EC 6.3.2.12, 6.3.2.17
   ATP + L-Glutamate + Dihydropteroate => ADP + Phosphate + H+ + Dihydrofolate  (cytosol)
   Genes: 1597_._16_._peg_._288 and 1597_._16_._peg_._288

4. Tetrahydrofolate:L-glutamate gamma-ligase (ADP-forming), EC 6.3.2.17
   ATP + L-Glutamate + Tetrahydrofolate => ADP + Phosphate + H+ + THF-L-glutamate  (cytosol)
   Genes: 1597_._16_._peg_._288 and 1597_._16_._peg_._288

Genes: 1597_._16_._peg_._120, 1597_._16_._peg_._288